One subsystem of unknown_taxon_SEED_model (freiburgermsu/CommScores), a genome-scale metabolic model of an organism or community that the file does not name: 5 reactions and 9 genes.
The model file names no subsystems; reactions are grouped by the subsystem or pathway that their identifiers have in BiGG, VMH, KEGG or MetaCyc, so a group may be only a fragment of its pathway.

reaction | equation | compartment | EC | gene rule | PMID
Maltose alpha-D-glucosylmutase | Maltose <-> TRHL | cytosol | 5.4.99.16 | PK_S18_assembly.RAST.CDS.1148 or PK_S18_assembly.RAST.CDS.1148_mRNA or PK_S18_assembly.RAST.CDS.5209 or PK_S18_assembly.RAST.CDS.5209_mRNA | -
Amylomaltase (maltotriose) | Maltose + Amylotriose <-> D-Glucose + Maltotetraose | cytosol | 2.4.1.25, 2.4.1.8, 3.2.1.20 | PK_S18_assembly.RAST.CDS.3549 or PK_S18_assembly.RAST.CDS.3549_mRNA | -
Amylomaltase (maltotetraose) | Maltose + Maltotetraose <-> D-Glucose + Maltopentaose | cytosol | 2.4.1.25, 2.4.1.8, 3.2.1.20 | PK_S18_assembly.RAST.CDS.3549 or PK_S18_assembly.RAST.CDS.3549_mRNA | -
Amylomaltase (maltopentaose) | Maltose + Maltopentaose <-> D-Glucose + Maltohexaose | cytosol | 2.4.1.25, 2.4.1.8, 3.2.1.20 | PK_S18_assembly.RAST.CDS.3549 or PK_S18_assembly.RAST.CDS.3549_mRNA | -
cellobiose glucohydrolase | H2O + CELB -> 2 D-Glucose | cytosol | 3.2.1.21, 3.2.1.74 | (PK_S18_assembly.RAST.CDS.1474 or PK_S18_assembly.RAST.CDS.1474_mRNA) or PK_S18_assembly.RAST.CDS.4942 | -

Genes: PK_S18_assembly.RAST.CDS.3549, PK_S18_assembly.RAST.CDS.3549_mRNA, PK_S18_assembly.RAST.CDS.1148, PK_S18_assembly.RAST.CDS.1148_mRNA, PK_S18_assembly.RAST.CDS.5209, PK_S18_assembly.RAST.CDS.5209_mRNA, PK_S18_assembly.RAST.CDS.1474, PK_S18_assembly.RAST.CDS.1474_mRNA, PK_S18_assembly.RAST.CDS.4942

Subsystem: Starch and sucrose metabolism